Path2Models BMID000000141445: Glucosinolate biosynthesis
Organism: Rhodobacter sphaeroides (strain ATCC 17029 / ATH 2.4.9)
3 reactions and 5 genes.
The model assigns no subsystems; reactions are grouped by the KEGG pathway of their KEGG reaction, so a group may be only a fragment of its pathway. Arrows are two-way because the pipeline did not curate directions.

1. L-Valine:2-oxoglutarate aminotransferase, EC 2.6.1.42, 2.6.1.6
   3-methyl-2-oxobutanoate + L-glutamate <-> L-valine zwitterion + 2-oxoglutarate  (intracellular)
   Genes: Rsph17029_0891 or Rsph17029_2801 or Rsph17029_2876 or MetaCyc_GHC8_2919_MONOMER or MetaCyc_GHC8_2844_MONOMER

2. L-Isoleucine:2-oxoglutarate aminotransferase, EC 2.6.1.42, 2.6.1.67
   2-oxoglutarate + L-isoleucine zwitterion <-> (S)-3-methyl-2-oxovalerate + L-glutamate  (intracellular)
   Genes: Rsph17029_0891 or Rsph17029_2801 or Rsph17029_2876 or MetaCyc_GHC8_2919_MONOMER or MetaCyc_GHC8_2844_MONOMER

3. L-Leucine:2-oxoglutarate aminotransferase, EC 2.6.1.42, 2.6.1.6, 2.6.1.67
   4-methyl-2-oxopentanoate + L-glutamate <-> L-leucine zwitterion + 2-oxoglutarate  (intracellular)
   Genes: Rsph17029_0891 or Rsph17029_2801 or Rsph17029_2876 or MetaCyc_GHC8_2919_MONOMER or MetaCyc_GHC8_2844_MONOMER